One subsystem of filtered-Reactions.tbl (DriesClose/Validation-PaRMMoSaHN), a genome-scale metabolic model of an organism or community that the file does not name: 35 reactions and 5 genes.

- 2-Oxoglutarate + L-Leucine <=> L-Glutamate + 4MOP in the cytosol. L-Leucine:2-oxoglutarate aminotransferase (EC 2.6.1.42), encoded by BPNJPA_04765.
- 2-Oxoglutarate + L-Valine <=> L-Glutamate + 3-Methyl-2-oxobutanoate in the cytosol. L-Valine:2-oxoglutarate aminotransferase (EC 2.6.1.42), encoded by BPNJPA_04765.
- 2-Oxoglutarate + L-Isoleucine <=> L-Glutamate + 3MOP in the cytosol. L-Isoleucine:2-oxoglutarate aminotransferase (EC 2.6.1.42), encoded by BPNJPA_04765.
- NAD + CoA + 3MOP => CO2 + NADH + 2-Methylbutyryl-CoA in the cytosol. (S)-3-methyl-2-oxopentanoate:NAD+ 2-oxidoreductase (CoA-methylbutanoylating) (EC 1.2.1.25), no gene assigned.
- NAD + CoA + 3-Methyl-2-oxobutanoate => CO2 + NADH + Isobutyryl-CoA in the cytosol. 3-methyl-2-oxobutanoate:NAD+ oxidoreductase (CoA-mehtylpropanoylating) (EC 1.2.1.25), no gene assigned.
- NAD + CoA + 4MOP => CO2 + NADH + Isovaleryl-CoA in the cytosol. 4-methyl-2-oxopentanoate:NAD+ oxidoreductase (CoA-mehtylpropanoylating) (EC 1.2.1.25), no gene assigned.
- H+ + NADH + But-2-enoyl-[acyl-carrier protein] => NAD + Butyryl-ACP in the cytosol. Butyryl-[acyl-carrier protein]:malonyl-CoA C-acyltransferase(decarboxylating, oxoacyl- and enoyl-reducing) (EC 1.3.1.9), encoded by BPNJPA_01115 or BPNJPA_01120.
- H+ + Butyryl-ACP + Malonyl-acyl-carrierprotein- => CO2 + 3-Oxohexanoyl-[acp] + ACP in the cytosol. butyryl-[acyl-carrier protein]:malonyl-[acyl-carrier-protein] C-acyltransferase (decarboxylating) (EC 2.3.1.179, 2.3.1.41), encoded by BPNJPA_01105 or BPNJPA_01115 or BPNJPA_01130.
- H+ + NADH + (2E)-Tetradecenoyl-[acp] => NAD + Myristoyl-ACP in the cytosol. Tetradecanoyl-[acyl-carrier protein]:malonyl-CoA C-acyltransferase(decarboxylating, oxoacyl- and enoyl-reducing) (EC 1.3.1.9), encoded by BPNJPA_01115 or BPNJPA_01120.
- H+ + Myristoyl-ACP + Malonyl-acyl-carrierprotein- => CO2 + 3-oxohexadecanoyl-acp + ACP in the cytosol. Tetradecanoyl-[acyl-carrier protein]:malonyl-[acyl-carrier-protein] C-acyltransferase (decarboxylating) (EC 2.3.1.179, 2.3.1.41), encoded by BPNJPA_01105 or BPNJPA_01115 or BPNJPA_01130.
- H+ + NADH + (2E)-Dodecenoyl-[acp] => NAD + Dodecanoyl-ACP in the cytosol. Dodecanoyl-[acyl-carrier protein]:malonyl-CoA C-acyltransferase(decarboxylating, oxoacyl- and enoyl-reducing) (EC 1.3.1.9), encoded by BPNJPA_01115 or BPNJPA_01120.
- H+ + Dodecanoyl-ACP + Malonyl-acyl-carrierprotein- => CO2 + 3-oxotetradecanoyl-acp + ACP in the cytosol. dodecanoyl-[acyl-carrier-protein]:malonyl-[acyl-carrier-protein] C-acyltransferase (decarboxylating) (EC 2.3.1.179, 2.3.1.41), encoded by BPNJPA_01105 or BPNJPA_01115 or BPNJPA_01130.
- H+ + NADH + (2E)-Octenoyl-[acp] => NAD + Octanoyl-ACP in the cytosol. Octanoyl-[acyl-carrier protein]:malonyl-CoA C-acyltransferase(decarboxylating, oxoacyl- and enoyl-reducing) (EC 1.3.1.9), encoded by BPNJPA_01115 or BPNJPA_01120.
- H+ + Octanoyl-ACP + Malonyl-acyl-carrierprotein- => CO2 + 3-oxodecanoyl-acp + ACP in the cytosol. Octanoyl-[acyl-carrier protein]:malonyl-[acyl-carrier-protein] C-acyltransferase (decarboxylating) (EC 2.3.1.179, 2.3.1.41), encoded by BPNJPA_01105 or BPNJPA_01115 or BPNJPA_01130.
- H+ + NADH + (2E)-Hexenoyl-[acp] => NAD + Hexanoyl-ACP in the cytosol. Hexanoyl-[acyl-carrier protein]:malonyl-CoA C-acyltransferase(decarboxylating, oxoacyl- and enoyl-reducing) (EC 1.3.1.9), encoded by BPNJPA_01115 or BPNJPA_01120.
- H+ + Hexanoyl-ACP + Malonyl-acyl-carrierprotein- => CO2 + 3-oxooctanoyl-acp + ACP in the cytosol. hexanoyl-[acyl-carrier protein]:malonyl-[acyl-carrier-protein] C-acyltransferase (decarboxylating) (EC 2.3.1.179, 2.3.1.41), encoded by BPNJPA_01105 or BPNJPA_01115 or BPNJPA_01130.
- H+ + NADH + (2E)-Decenoyl-[acp] => NAD + Decanoyl-ACP in the cytosol. Decanoyl-[acyl-carrier protein]:malonyl-CoA C-acyltransferase(decarboxylating, oxoacyl- and enoyl-reducing) (EC 1.3.1.9), encoded by BPNJPA_01115 or BPNJPA_01120.
- H+ + Decanoyl-ACP + Malonyl-acyl-carrierprotein- => CO2 + 3-oxododecanoyl-acp + ACP in the cytosol. Decanoyl-[acyl-carrier protein]:malonyl-[acyl-carrier-protein] C-acyltransferase (decarboxylating) (EC 2.3.1.179, 2.3.1.41), encoded by BPNJPA_01105 or BPNJPA_01115 or BPNJPA_01130.
- H+ + NADH + (2E)-Hexadecenoyl-[acp] => NAD + hexadecanoyl-acp in the cytosol. Hexadecanoyl-[acyl-carrier protein]:malonyl-CoA C-acyltransferase(decarboxylating, oxoacyl- and enoyl-reducing) (EC 1.3.1.9), encoded by BPNJPA_01115 or BPNJPA_01120.
- H+ + Malonyl-acyl-carrierprotein- + Acetyl-ACP => CO2 + Acetoacetyl-ACP + ACP in the cytosol. Acyl-[acyl-carrier-protein]:malonyl-[acyl-carrier-protein] C-acyltransferase (decarboxylating) (EC 2.3.1.179, 2.3.1.41), encoded by BPNJPA_01105 or BPNJPA_01115 or BPNJPA_01130.
- H+ + NADPH + (2E)-Tetradecenoyl-[acp] => NADP + Myristoyl-ACP in the cytosol. Tetradecanoyl-[acyl-carrier protein]:malonyl-CoA C-acyltransferase(decarboxylating, oxoacyl- and enoyl-reducing and thioester-hydrolysing) (EC 2.3.1.86, 2.3.1.85), encoded by BPNJPA_01115.
- H+ + NADPH + (2E)-Octenoyl-[acp] => NADP + Octanoyl-ACP in the cytosol. Octanoyl-[acyl-carrier protein]:malonyl-CoA C-acyltransferase(decarboxylating, oxoacyl- and enoyl-reducing and thioester-hydrolysing) (EC 2.3.1.86, 2.3.1.85), encoded by BPNJPA_01115 or BPNJPA_01120.
- H+ + NADPH + (2E)-Hexadecenoyl-[acp] => NADP + hexadecanoyl-acp in the cytosol. Hexadecanoyl-[acyl-carrier protein:malonyl-CoA C-acyltransferase(decarboxylating, oxoacyl- and enoyl-reducing and thioester-hydrolysing) (EC 2.3.1.86, 2.3.1.85), encoded by BPNJPA_01115.
- H+ + NADPH + (2E)-Dodecenoyl-[acp] => NADP + Dodecanoyl-ACP in the cytosol. Dodecanoyl-[acyl-carrier protein]: malonyl-CoA C-acyltransferase(decarboxylating, oxoacyl- and enoyl-reducing and thioester-hydrolysing) (EC 2.3.1.86, 2.3.1.85), encoded by BPNJPA_01115 or BPNJPA_01120.
- H+ + NADPH + (2E)-Decenoyl-[acp] => NADP + Decanoyl-ACP in the cytosol. Decanoyl-[acyl-carrier protein]:malonyl-CoA C-acyltransferase(decarboxylating, oxoacyl- and enoyl-reducing and thioester-hydrolysing) (EC 2.3.1.86, 2.3.1.85), encoded by BPNJPA_01115.
- H+ + NADPH + (2E)-Hexenoyl-[acp] => NADP + Hexanoyl-ACP in the cytosol. Hexanoyl-[acyl-carrier protein]:oxoacyl- and enoyl-reducing and thioester-hydrolysing) (EC 2.3.1.86, 2.3.1.85), encoded by BPNJPA_01115 or BPNJPA_01120.
- H+ + NADH + trans-2,3-Dehydroacyl-[acyl-carrier protein] => NAD + Acyl-[acyl-carrier protein] in the cytosol. acyl-[acyl-carrier-protein]:NAD+ oxidoreductase (EC 1.3.1.9), encoded by BPNJPA_01120.
- H+ + NADPH + trans-2,3-Dehydroacyl-[acyl-carrier protein] => NADP + Acyl-[acyl-carrier protein] in the cytosol. Acyl-[acyl-carrier protein]:NADP+ oxidoreductase (A-specific) (EC 1.3.1.10, 1.3.1.104, 1.3.1.39), encoded by BPNJPA_01120.
- H+ + NADH + (2E)-Octadecenoyl-[acp] => NAD + Stearoyl-[acyl-carrier protein] in the cytosol. rxn07579 (EC 1.3.1.9), encoded by BPNJPA_01120.
- H+ + NADH + trans-3-cis-5-dodecenoyl-[acyl-carrier protein] <=> NAD + cis-dodec-5-enoyl-[acyl-carrier protein] in the cytosol. enoyl-[acyl-carrier-protein] reductase (NADH) (n-C12:1) (EC 1.3.1.9), encoded by BPNJPA_01120.
- H+ + NADH + trans-3-cis-7-myristoleoyl-[acyl-carrier protein] <=> NAD + Tetradecenoyl-ACP in the cytosol. enoyl-[acyl-carrier-protein] reductase (NADH) (n-C14:1) (EC 1.3.1.9), encoded by BPNJPA_01120.
- H+ + NADH + (2E)-Hexadecenoyl-[acp] => NAD + Palmitoyl-ACP in the cytosol. trans hexadecenoyl-[acp] reductase (EC 1.3.1.9), encoded by BPNJPA_01120.
- H+ + NADPH + (2E)-Hexadecenoyl-[acp] <=> NADP + Palmitoyl-ACP in the cytosol. trans hexadecenoyl-[acp] reductase (NADPH, B-specific) (EC 1.3.1.10, 1.3.1.104, 1.3.1.39), encoded by BPNJPA_01120.
- H+ + NADH + trans-3-cis-9-palmitoleoyl-[acyl-carrier protein] <=> NAD + Hexadecenoyl-ACP in the cytosol. enoyl-[acyl-carrier-protein] reductase (NADH) (n-C16:1) (EC 1.3.1.9), encoded by BPNJPA_01120.
- H+ + NADH + trans-3-cis-11-vacceoyl-[acyl-carrier protein] <=> NAD + Octadecenoyl-ACP in the cytosol. enoyl-[acyl-carrier-protein] reductase (NADH) (n-C18:1) (EC 1.3.1.9), encoded by BPNJPA_01120.

Genes: BPNJPA_04765, BPNJPA_01115, BPNJPA_01120, BPNJPA_01105, BPNJPA_01130

Subsystem: anteiso-branched-chain fatty acid biosynthesis